Organism: Bos taurus
Category: Metabolite Pathway / Metabolic
Propagated by homology from SMP0032814

## Description
A triglyceride (TG, triacylglycerol, TAG, or triacylglyceride) is an ester derived from glycerol and three fatty acids. Triglycerides are the main constituents of body fat in humans and other animals, as well as vegetable fat. They are also present in the blood to enable the bidirectional transference of adipose fat and blood glucose from the liver, and are a major component of human skin oils. (Wikipedia) De novo biosynthesis of triglycerides is also known as the phosphatidic acid pathway, and it is mainly associated with the liver and adipose tissue. All membrane-localized enzymes are coloured dark green in the image. First, dihydroxyacetone phosphate (or glycerone phosphate) from glycolysis is used by the cytosolic enzyme glycerol-3-phosphate dehydrogenase [NAD(+)] to synthesize sn-glycerol 3-phosphate. Second, the mitochondrial outer membrane enzyme glycerol-3-phosphate acyltransferase esterifies an acyl-group to the sn-1 position of sn-glycerol 3-phosphate to form 1-acyl-sn-glycerol 3-phosphate (lysophosphatidic acid or LPA). The next three steps are localized to the endoplasmic reticulum membrane. The enzyme 1-acyl-sn-glycerol-3-phosphate acyltransferase converts LPA into phosphatidic acid (1,2-diacyl-sn-glycerol 3-phosphate) by esterifying an acyl-group to the sn-2 position of the glycerol backbone. Next, magnesium-dependent phosphatidate phosphatase catalyzes the conversion of phosphatidic acid into diacylglycerol. Last, the enzyme diacylglycerol O-acyltransferase synthesizes triacylglycerol from diacylglycerol and a fatty acyl-CoA.

## Proteins
Glycerol-3-phosphate dehydrogenase [NAD(+)], cytoplasmic (GPD1, Q5EA88)

## Metabolites
Arachidonyl-CoA; Coenzyme A; DG(16:0/20:4(5Z,8Z,11Z,14Z)/0:0); Dihomo-γ-Linolenoyl-CoA; Dihydroxyacetone phosphate; Glycerol 3-phosphate; Hydrogen Ion; LysoPA(16:0/0:0); NAD; NADH; PA(16:0/20:4(5Z,8Z,11Z,14Z)); Phosphate; TG(16:0/20:4(5Z,8Z,11Z,14Z)/20:3(8Z,11Z,14Z)); Water

## Reactions among these elements
1. Dihydroxyacetone phosphate + NADH => Glycerol 3-phosphate + NAD; enzyme: Glycerol-3-phosphate dehydrogenase [NAD(+)], cytoplasmic (GPD1)
2. LysoPA(16:0/0:0) + Arachidonyl-CoA => Coenzyme A + PA(16:0/20:4(5Z,8Z,11Z,14Z)); enzyme: 1-Acyl-sn-glycerol-3-phosphate acyltransferase (AGPAT1)
3. PA(16:0/20:4(5Z,8Z,11Z,14Z)) + Water => DG(16:0/20:4(5Z,8Z,11Z,14Z)/0:0) + Phosphate; enzyme: Phosphatidate phosphatase
4. DG(16:0/20:4(5Z,8Z,11Z,14Z)/0:0) + Dihomo-γ-Linolenoyl-CoA => TG(16:0/20:4(5Z,8Z,11Z,14Z)/20:3(8Z,11Z,14Z)) + Coenzyme A; enzyme: Diacylglycerol O-acyltransferase

## References
PMID 16305752, PMID 16276094, PMID 11860120, PMID 19393038, PMID 11827942, PMID 12077321

Pathway: De Novo Triacylglycerol Biosynthesis TG(16:0/20:4(5Z,8Z,11Z,14Z)/20:3(8Z,11Z,14Z)) (SMP0159282)